Pathway: Biosynthesis of secondary metabolites - Xenopus tropicalis (tropical clawed frog) (part 2 of 3)
KEGG pathway xtr01110
Organism: Xenopus tropicalis (tropical clawed frog) (Eukaryotes > Animals > Amphibians > Anura)
Genes are placed on KEGG's reference pathway by orthology. The organism may not use every step.

[Further reactions]
  Pyruvate <=> Acetyl-CoA. Pyruvate + CoA + NAD+ <=> Acetyl-CoA + CO2 + NADH + H+ (R00209, EC 1.2.1.104). Catalysed by pyruvate dehydrogenase E1 component subunit alpha: pdha1 (549826); pyruvate dehydrogenase E1 component subunit beta: pdhb (548966); dihydrolipoyl dehydrogenase: dld; pyruvate dehydrogenase E2 component (dihydrolipoyllysine-residue acetyltransferase): dlat (549074).
  Oxaloacetate <=> Phosphoenolpyruvate. GTP + Oxaloacetate <=> GDP + Phosphoenolpyruvate + CO2 (R00431, EC 4.1.1.32). Catalysed by phosphoenolpyruvate carboxykinase (GTP): pck2 (394790), pck1 (733907).
  Oxaloacetate <=> Phosphoenolpyruvate. ITP + Oxaloacetate <=> IDP + Phosphoenolpyruvate + CO2 (R00726, EC 4.1.1.32). Catalysed by phosphoenolpyruvate carboxykinase (GTP): pck2, pck1.
  Sinapyl alcohol <=> Syringyl lignin (R03919, EC 1.11.1.7). Catalysed by peroxiredoxin 6: prdx6 (394706).
  3,4-Dihydroxy-L-phenylalanine <=> Dopamine. 3,4-Dihydroxy-L-phenylalanine <=> Dopamine + CO2 (R02080, EC 4.1.1.28). Catalysed by aromatic-L-amino-acid/L-tryptophan decarboxylase: ddc.
  Dopamine <=> 3,4-Dihydroxyphenylacetaldehyde. Dopamine + H2O + Oxygen <=> 3,4-Dihydroxyphenylacetaldehyde + Ammonia + Hydrogen peroxide (R04300, EC 1.4.3.21, 1.4.3.4). Catalysed by monoamine oxidase: maoa (100145726), maob (100494267), 100495198; primary-amine oxidase: aoc2 (100497523), aoc3 (594972).
  L-Tyrosine <=> 3-(4-Hydroxyphenyl)pyruvate. L-Tyrosine + H2O + Oxygen <=> 3-(4-Hydroxyphenyl)pyruvate + Ammonia + Hydrogen peroxide (R00729, EC 1.4.3.2). Catalysed by L-amino-acid oxidase: il4i1 (100493881), 100496394.
  L-Tyrosine <=> 3,4-Dihydroxy-L-phenylalanine. L-Tyrosine + Oxygen <=> 3,4-Dihydroxy-L-phenylalanine + H2O (R00731, EC 1.14.18.1). Catalysed by tyrosinase: tyr (100125152), 100486242, 100492641.
  L-Tyrosine <=> 3-(4-Hydroxyphenyl)pyruvate. L-Tyrosine + 2-Oxoglutarate <=> 3-(4-Hydroxyphenyl)pyruvate + L-Glutamate (R00734, EC 2.6.1.1, 2.6.1.5). Catalysed by tyrosine aminotransferase: tat; aspartate aminotransferase, cytoplasmic: got1; aspartate aminotransferase, mitochondrial: got2.
  L-Tyrosine <=> Tyramine. L-Tyrosine <=> Tyramine + CO2 (R00736, EC 4.1.1.28). Catalysed by aromatic-L-amino-acid/L-tryptophan decarboxylase: ddc.
  Tyramine <=> Dopamine. Tyramine + Oxygen + NADH + H+ <=> Dopamine + NAD+ + H2O (R02383, EC 1.14.18.1). Catalysed by tyrosinase: tyr, 100486242, 100492641.
  L-Tyrosine <=> 3,4-Dihydroxy-L-phenylalanine. L-Tyrosine + Tetrahydrobiopterin + Oxygen <=> 3,4-Dihydroxy-L-phenylalanine + 4a-Hydroxytetrahydrobiopterin (R07212, EC 1.14.16.2). Catalysed by tyrosine 3-monooxygenase: th (100488900), th2 (100495856).
  Coniferyl alcohol <=> Guaiacyl lignin (R02596, EC 1.11.1.7). Catalysed by peroxiredoxin 6: prdx6.
  4-Coumaryl alcohol <=> p-Hydroxyphenyl lignin (R04007, EC 1.11.1.7). Catalysed by peroxiredoxin 6: prdx6.
  Dimethylallyl diphosphate <=> tRNA containing 6-isopentenyladenosine. Dimethylallyl diphosphate + tRNA adenine <=> Diphosphate + tRNA containing 6-isopentenyladenosine (R01122, EC 2.5.1.75). Catalysed by tRNA dimethylallyltransferase: trit1 (496761).
  Menaquinone <=> Menaquinol. Menaquinone + H+ + NADH <=> Menaquinol + NAD+ (R02964, EC 1.6.5.2). Catalysed by NAD(P)H dehydrogenase (quinone): nqo1 (549222).
  Menaquinol <=> 2,3-Epoxymenaquinone. 2,3-Epoxymenaquinone + Gla protein + H2O <=> Menaquinol + Gla protein precursor + CO2 + Oxygen (R09991, EC 4.1.1.90). Catalysed by vitamin K-dependent gamma-carboxylase: ggcx (100144666).
  Menaquinone <=> 2,3-Epoxymenaquinone. 2,3-Epoxymenaquinone + Dithiothreitol <=> Menaquinone + Oxidized dithiothreitol + H2O (R09992, EC 1.17.4.4). Catalysed by vitamin-K-epoxide reductase (warfarin-sensitive): vkorc1 (448775), vkorc1l1 (549523).
  Phylloquinol <=> Phylloquinone. Phylloquinone + NADH + H+ <=> Phylloquinol + NAD+ (R03816, EC 1.6.5.2). Catalysed by NAD(P)H dehydrogenase (quinone): nqo1.
  Phylloquinone <=> Vitamin K1 epoxide. Phylloquinone + Oxidized dithiothreitol + H2O <=> Vitamin K1 epoxide + Dithiothreitol (R03511, EC 1.17.4.4). Catalysed by vitamin-K-epoxide reductase (warfarin-sensitive): vkorc1, vkorc1l1.
  Phylloquinol <=> Vitamin K1 epoxide. Gla protein + Vitamin K1 epoxide + H2O <=> Gla protein precursor + Phylloquinol + CO2 + Oxygen (R05144, EC 4.1.1.90). Catalysed by vitamin K-dependent gamma-carboxylase: ggcx.
  L-Histidine <=> Histamine. L-Histidine <=> Histamine + CO2 (R01167, EC 4.1.1.22). Catalysed by histidine decarboxylase: hdc (100497702).
  2-Oxoglutarate <=> Succinyl-CoA. 2-Oxoglutarate + CoA + NAD+ <=> Succinyl-CoA + CO2 + NADH + H+ (R08549, EC 1.2.1.105). Catalysed by 2-oxoglutarate dehydrogenase E1 component: ogdh (100216252), ogdhl (100497480); dihydrolipoyl dehydrogenase: dld; 2-oxoglutarate dehydrogenase E2 component (dihydrolipoamide succinyltransferase): dlst (448316).
  L-Glutamate <=> L-Glutamyl 5-phosphate. ATP + L-Glutamate <=> ADP + L-Glutamyl 5-phosphate (R00239, EC 2.7.2.11). Catalysed by delta-1-pyrroline-5-carboxylate synthetase: aldh18a1 (550060).
  L-Glutamate <=> N-Acetyl-L-glutamate. Acetyl-CoA + L-Glutamate <=> CoA + N-Acetyl-L-glutamate (R00259, EC 2.3.1.1). Catalysed by N-acetylglutamate synthase: nags (100488724).
  Uroporphyrinogen I <=> Coproporphyrinogen I. Uroporphyrinogen I <=> Coproporphyrinogen I + 4 CO2 (R04972, EC 4.1.1.37). Catalysed by uroporphyrinogen decarboxylase: urod.
  Coproporphyrinogen III <=> Coproporphyrin III. Coproporphyrinogen III + 3 Oxygen <=> Coproporphyrin III + 3 Hydrogen peroxide (R04178, EC 1.3.3.15). Catalysed by protoporphyrinogen/coproporphyrinogen III oxidase: ppox.
  Heme <=> Biliverdin. Heme + 3 [Reduced NADPH---hemoprotein reductase] + 3 Oxygen <=> Biliverdin + CO + Fe2+ + 3 [Oxidized NADPH---hemoprotein reductase] + 3 H2O (R00311, EC 1.14.14.18). Catalysed by heme oxygenase 1: hmox1 (100488303); heme oxygenase 2: hmox2 (780096).
  Heme <=> Heme O. Heme + H2O + trans,trans-Farnesyl diphosphate <=> Heme O + Diphosphate (R07411, EC 2.5.1.141). Catalysed by heme o synthase: cox10 (100145039).
  Heme O <=> Heme A. Heme O + H2O + 2 Acceptor <=> Heme A + 2 Reduced acceptor (R07412, EC 1.17.99.9). Catalysed by heme a synthase: cox15 (100486044).
  3-Phospho-D-glycerate <=> 3-Phospho-D-glyceroyl phosphate. ATP + 3-Phospho-D-glycerate <=> ADP + 3-Phospho-D-glyceroyl phosphate (R01512, EC 2.7.2.3). Catalysed by phosphoglycerate kinase: pgk1 (549299).
  3-Phospho-D-glycerate <=> 3-Phosphonooxypyruvate. 3-Phospho-D-glycerate + NAD+ <=> 3-Phosphonooxypyruvate + NADH + H+ (R01513, EC 1.1.1.95). Catalysed by D-3-phosphoglycerate dehydrogenase / 2-oxoglutarate reductase: phgdh (548683).
  L-Serine <=> Pyruvate. L-Serine <=> Pyruvate + Ammonia (R00220, EC 4.3.1.17, 4.3.1.19). Catalysed by threonine dehydratase: XB5822195 (100497030); L-serine/L-threonine ammonia-lyase: sds (100101671), sdsl (496756).
  L-Serine <=> O-Phospho-L-serine. O-Phospho-L-serine + H2O <=> L-Serine + Orthophosphate (R00582, EC 3.1.3.3). Catalysed by phosphoserine phosphatase: psph (549747).
  O-Phospho-L-serine <=> 3-Phosphonooxypyruvate. O-Phospho-L-serine + 2-Oxoglutarate <=> 3-Phosphonooxypyruvate + L-Glutamate (R04173, EC 2.6.1.52). Catalysed by phosphoserine aminotransferase: psat1 (549336).
  L-Serine <=> L-Cysteine. L-Serine + Hydrogen sulfide <=> L-Cysteine + H2O (R00891, EC 4.2.1.22). Catalysed by cystathionine beta-synthase: cbs (493533).
  L-Serine <=> L-Cystathionine. L-Serine + L-Homocysteine <=> L-Cystathionine + H2O (R01290, EC 4.2.1.22). Catalysed by cystathionine beta-synthase: cbs.
  L-Cystathionine <=> L-Cysteine. L-Cystathionine + H2O <=> L-Cysteine + Ammonia + 2-Oxobutanoate (R01001, EC 4.4.1.1). Catalysed by cystathionine gamma-lyase: cth (394634).
  L-Cystathionine <=> L-Homocysteine. L-Cystathionine + H2O <=> L-Homocysteine + Ammonia + Pyruvate (R01286, EC 4.4.1.13). Catalysed by kynurenine---oxoglutarate transaminase / cysteine-S-conjugate beta-lyase / glutamine---phenylpyruvate transaminase: kyat1 (496736).
  L-Homocysteine <=> L-Methionine. 5-Methyltetrahydrofolate + L-Homocysteine <=> Tetrahydrofolate + L-Methionine (R00946, EC 2.1.1.13). Catalysed by 5-methyltetrahydrofolate--homocysteine methyltransferase: mtr (100488827).
  2-Oxo-5-methylthiopentanoic acid <=> Homomethionine. 2-Oxo-5-methylthiopentanoic acid + L-Amino acid <=> Homomethionine + 2-Oxo acid (R08622, EC 2.6.1.-). Catalysed by branched-chain amino acid aminotransferase: bcat1, bcat2.
  L-Homocysteine <=> L-Methionine. Betaine + L-Homocysteine <=> N,N-Dimethylglycine + L-Methionine (R02821, EC 2.1.1.5). Catalysed by betaine-homocysteine S-methyltransferase: bhmt (496651).
  L-Homocysteine <=> L-Methionine. S-Methyl-L-methionine + L-Homocysteine <=> 2 L-Methionine (R11063, EC 2.1.1.10). Catalysed by homocysteine S-methyltransferase: MGC75760 (394486).
  2-Phospho-D-glycerate <=> Phosphoenolpyruvate. 2-Phospho-D-glycerate <=> Phosphoenolpyruvate + H2O (R00658, EC 4.2.1.11). Catalysed by enolase 1/2/3: eno1 (394749), eno3 (613089); enolase 4: eno4 (100144948).
  2-Phospho-D-glycerate <=> 3-Phospho-D-glycerate (R01518, EC 5.4.2.11). Catalysed by 2,3-bisphosphoglycerate-dependent phosphoglycerate mutase: pgam1 (100144939), pgam2 (448157); bisphosphoglycerate/phosphoglycerate mutase: bpgm (549353).
  Ammonia <=> L-Glutamine. L-Glutamine + H2O <=> L-Glutamate + Ammonia (R00256, EC 3.5.1.2, 6.3.5.5). Catalysed by glutaminase: gls (100379734), gls2 (100492220); carbamoyl-phosphate synthase / aspartate carbamoyltransferase / dihydroorotase: cad.
  L-Proline <=> (S)-1-Pyrroline-5-carboxylate. L-Proline + NAD+ <=> (S)-1-Pyrroline-5-carboxylate + NADH + H+ (R01248, EC 1.5.1.2). Catalysed by pyrroline-5-carboxylate reductase: pycr3 (101734052), pycr1 (548696).
  L-Proline <=> (S)-1-Pyrroline-5-carboxylate. L-Proline + NADP+ <=> (S)-1-Pyrroline-5-carboxylate + NADPH + H+ (R01251, EC 1.5.1.2). Catalysed by pyrroline-5-carboxylate reductase: pycr3, pycr1.
  L-Proline <=> (S)-1-Pyrroline-5-carboxylate. L-Proline + Quinone <=> (S)-1-Pyrroline-5-carboxylate + Hydroquinone (R01253, EC 1.5.5.2). Catalysed by proline dehydrogenase: prodh (100494891).
  ATP + Glycerol <=> ADP + sn-Glycerol 3-phosphate (R00847, EC 2.7.1.30). Catalysed by glycerol kinase: gk (100038285).
  ATP + Glycerone <=> ADP + Glycerone phosphate (R01011, EC 2.7.1.29). Catalysed by triose/dihydroxyacetone kinase / FAD-AMP lyase (cyclizing): tkfc (779584).
  ADP <=> ATP. ATP + H2O <=> ADP + Orthophosphate (R00086, EC 3.6.1.15, 3.6.1.5, 3.6.1.-). Catalysed by adenosinetriphosphatase: entpd2 (407961); apyrase: entpd3 (100125010), entpd1 (448501), entpd8 (733458); nucleoside-triphosphatase: ntpcr (100492066).
  ATP + 1-Acylglycerol <=> ADP + 1-Acyl-sn-glycerol 3-phosphate (R02757, EC 2.7.1.94). Catalysed by acylglycerol kinase: agk (100037870).
  Links 1-Acylglycerol and Glycerol. 1-Acylglycerol + H2O <=> Glycerol + Fatty acid (R01351, EC 3.1.1.23). Catalysed by acylglycerol lipase: mgll (100127203); abhydrolase domain-containing protein 16A: abhd16a (448462).
  Links Glycerol and D-Glyceraldehyde. Glycerol + NAD+ <=> D-Glyceraldehyde + NADH + H+ (R01036, EC 1.1.1.21). Catalysed by aldehyde reductase: akr1b1 (496546).
  Links D-Glyceraldehyde and D-Glycerate. D-Glyceraldehyde + NAD+ + H2O <=> D-Glycerate + NADH + H+ (R01752, EC 1.2.1.3). Catalysed by aldehyde dehydrogenase (NAD+): aldh1b1, aldh2, aldh3a2, aldh16a1; aldehyde dehydrogenase family 9 member A1: aldh9a1; aldehyde dehydrogenase family 7 member A1: aldh7a1.
  Links Glycerol and Triacylglycerol. Glycerol + Fatty acid <=> Triacylglycerol (R01350, EC 3.1.1.34). Catalysed by lipoprotein lipase: lpl (100127862).
  Links Triacylglycerol and 1,2-Diacyl-sn-glycerol. Triacylglycerol + H2O <=> 1,2-Diacyl-sn-glycerol + Fatty acid (R02250, EC 3.1.1.3). Catalysed by bile salt-stimulated lipase: cel.2 (100144991), cel (100492444); patatin-like phospholipase domain-containing protein 3: pnpla3 (548410); pancreatic triacylglycerol lipase: pnlip (100145526), 100486017, 100487482, 100487643, pnliprp3 (100487975), 100488279, 394967, pnliprp2 (548529), pnliprp2 (779885); pancreatic lipase-related protein 1: 100486161, pnliprp1 (100488133); pancreatic lipase-related protein 2: 100489174; patatin-like phospholipase domain-containing protein 2: pnpla2 (780152); hepatic triacylglycerol lipase: lipc (100135730); endothelial lipase: lipg (100498513).
  1,2-Diacyl-sn-glycerol <=> Phosphatidate. Phosphatidate + H2O <=> 1,2-Diacyl-sn-glycerol + Orthophosphate (R02239, EC 3.1.3.4). Catalysed by phospholipid phosphatase: XB5961369 (100135382), plpp2 (394722), plpp1 (496488), plpp3 (549612); phosphatidate phosphatase LPIN: lpin3 (100495572), lpin1 (779950), lpin2 (779972); diacylglycerol diphosphate phosphatase / phosphatidate phosphatase: plpp5 (100158576), plpp4 (100487728).
  Phosphatidylserine <=> Phosphatidylethanolamine. Phosphatidylserine <=> Phosphatidylethanolamine + CO2 (R02055, EC 4.1.1.65). Catalysed by phosphatidylserine decarboxylase: pisdl (448069), pisd (779896).
  Phosphatidylethanolamine <=> Phosphatidate. Phosphatidylethanolamine + H2O <=> Ethanolamine + Phosphatidate (R02051, EC 3.1.4.4). Catalysed by phospholipase D1/2: pld2 (100216200), pld1 (100379682); phospholipase D3/4: pld3 (496432).
  Phosphatidate <=> CDP-diacylglycerol. CTP + Phosphatidate <=> Diphosphate + CDP-diacylglycerol (R01799, EC 2.7.7.41). Catalysed by phosphatidate cytidylyltransferase: cds2 (100144929), cds1 (100496577).
  Phosphatidylcholine <=> Phosphatidate. Phosphatidylcholine + H2O <=> Phosphatidate + Choline (R01310, EC 3.1.4.4). Catalysed by phospholipase D1/2: pld2, pld1; phospholipase D3/4: pld3.
  Phosphatidate <=> 1-Acyl-sn-glycerol 3-phosphate. Phosphatidate + CoA <=> 1-Acyl-sn-glycerol 3-phosphate + Acyl-CoA (R02241, EC 2.3.1.51). Catalysed by lysophosphatidate acyltransferase: agpat1 (100037898), agpat2 (100170486); lysocardiolipin and lysophospholipid acyltransferase: lclat1 (100216057); lysophospholipid acyltransferase 1/2: mboat2 (100124655), mboat1 (100495384), 101732347; lysophosphatidic acid acyltransferase / lysophosphatidylinositol acyltransferase: agpat3 (493481), agpat4 (496716); lysophosphatidiate acyltransferase: agpat5 (548718).
  1,2-Diacyl-sn-glycerol <=> Phosphatidate. ATP + 1,2-Diacyl-sn-glycerol <=> ADP + Phosphatidate (R02240, EC 2.7.1.107). Catalysed by diacylglycerol kinase (ATP): dgkb (100124765), dgka (100124931), dgkh (100486581), dgke (100489119), dgki (100491416), dgkd (100492122), dgkz (100496839), dgkk (100496859), dgkq (733958).
  Links Triacylglycerol and 1,2-Diacyl-sn-glycerol. Triacylglycerol + CoA <=> 1,2-Diacyl-sn-glycerol + Acyl-CoA (R02251, EC 2.3.1.20). Catalysed by diacylglycerol O-acyltransferase 1: dgat1 (101730812); diacylglycerol O-acyltransferase 2: awat1 (100127622), dgat2l6 (100127752), mogat3 (100491581), dgat2 (395003).
  Phosphatidylcholine <=> (9Z,12Z,15Z)-Octadecatrienoic acid. Phosphatidylcholine + H2O <=> 1-Acyl-sn-glycero-3-phosphocholine + (9Z,12Z,15Z)-Octadecatrienoic acid (R07859, EC 3.1.1.4). Catalysed by secretory phospholipase A2: proca1 (100145034), pla2g1b (100145529), pla2g2e (100496855), pla2g2d (100499402), pla2g1bl (105945485), pla2g3 (105946306), 116407702, pla2g10 (116407767), pla2g12b (493298), pla2g12a (549850); phospholipase B1, membrane-associated: 100492667, plb1 (100495859), 101732808; cytosolic phospholipase A2: pla2g4a (100145731), jmjd7-pla2g4b (100485430), pla2g4f (100497525), pla2g4d (105948093); calcium-independent phospholipase A2: pla2g6 (780118); HRAS-like suppressor 3: plaat3 (100380106), plaat4 (100486897).
  Phosphatidylcholine <=> (9Z,12Z,15Z)-Octadecatrienoic acid. Phosphatidylcholine + H2O <=> 2-Acyl-sn-glycero-3-phosphocholine + (9Z,12Z,15Z)-Octadecatrienoic acid (R07860, EC 3.1.1.32). Catalysed by HRAS-like suppressor 3: plaat3, plaat4.
  Phosphatidylethanolamine <=> 1,2-Diacyl-sn-glycerol. Phosphatidylethanolamine + H2O <=> 1,2-Diacyl-sn-glycerol + Ethanolamine phosphate (R02052, EC 3.1.4.62). Catalysed by sphingomyelin synthase / ceramide phosphoethanolamine synthase / phosphatidylethanolamine phospholipase C: sgms1 (493559), sgms2 (496853); ceramide phosphoethanolamine synthase / phosphatidylethanolamine phospholipase C: samd8 (548951).
  Phosphatidylethanolamine <=> Phosphatidyl-N-methylethanolamine. S-Adenosyl-L-methionine + Phosphatidylethanolamine <=> S-Adenosyl-L-homocysteine + Phosphatidyl-N-methylethanolamine (R02056, EC 2.1.1.17). Catalysed by phosphatidylethanolamine/phosphatidyl-N-methylethanolamine N-methyltransferase: pemt (448594).
  Phosphatidyl-N-methylethanolamine <=> Phosphatidyl-N-dimethylethanolamine. S-Adenosyl-L-methionine + Phosphatidyl-N-methylethanolamine <=> S-Adenosyl-L-homocysteine + Phosphatidyl-N-dimethylethanolamine (R03424, EC 2.1.1.71). Catalysed by phosphatidylethanolamine/phosphatidyl-N-methylethanolamine N-methyltransferase: pemt.
  Phosphatidyl-N-dimethylethanolamine <=> Phosphatidylcholine. S-Adenosyl-L-methionine + Phosphatidyl-N-dimethylethanolamine <=> S-Adenosyl-L-homocysteine + Phosphatidylcholine (R01320, EC 2.1.1.71). Catalysed by phosphatidylethanolamine/phosphatidyl-N-methylethanolamine N-methyltransferase: pemt.
  Phosphatidylethanolamine <=> 1,2-Diacyl-sn-glycerol. CDP-ethanolamine + 1,2-Diacyl-sn-glycerol <=> CMP + Phosphatidylethanolamine (R02057, EC 2.7.8.1). Catalysed by ethanolaminephosphotransferase: selenoi2 (100145789), selenoi (448097); choline/ethanolamine phosphotransferase: cept1 (549188).
  Phosphatidylserine <=> Phosphatidylethanolamine. Phosphatidylethanolamine + L-Serine <=> Phosphatidylserine + Ethanolamine (R07376, EC 2.7.8.29). Catalysed by phosphatidylserine synthase 2: ptdss2 (780129).
  ADP <=> ATP. ATP + NDP <=> ADP + Nucleoside triphosphate (R00331, EC 2.7.4.6). Catalysed by nucleoside-diphosphate kinase: nme6 (100170458), nme7 (394498), nme3 (448695), nme2 (448725), nme4 (734101); adenylate/nucleoside-diphosphate kinase: ak9 (100144994).
  L-Ornithine <=> L-Glutamate 5-semialdehyde. L-Ornithine + 2-Oxoglutarate <=> L-Glutamate 5-semialdehyde + L-Glutamate (R00667, EC 2.6.1.13). Catalysed by ornithine--oxo-acid transaminase: oat (549690).
  L-Glutamate 5-semialdehyde <=> L-Glutamyl 5-phosphate. L-Glutamate 5-semialdehyde + Orthophosphate + NADP+ <=> L-Glutamyl 5-phosphate + NADPH + H+ (R03313, EC 1.2.1.41). Catalysed by delta-1-pyrroline-5-carboxylate synthetase: aldh18a1.
  L-Ornithine <=> Putrescine. L-Ornithine <=> Putrescine + CO2 (R00670, EC 4.1.1.17). Catalysed by ornithine decarboxylase: 100498433, 100498594, odc1 (448028), azin2 (548747).
  N-Methylputrescine <=> 1-Methylpyrrolinium. N-Methylputrescine + Oxygen + H+ <=> 1-Methylpyrrolinium + Hydrogen peroxide + Ammonia (R04027, EC 1.4.3.21). Catalysed by primary-amine oxidase: aoc2, aoc3.
  S-Adenosylmethioninamine + Putrescine <=> Spermidine. S-Adenosylmethioninamine + Putrescine <=> 5'-Methylthioadenosine + Spermidine (R01920, EC 2.5.1.16). Catalysed by spermidine synthase: srm (100489759).
  sn-Glycerol 3-phosphate <=> Glycerone phosphate. sn-Glycerol 3-phosphate + NAD+ <=> Glycerone phosphate + NADH + H+ (R00842, EC 1.1.1.8). Catalysed by glycerol-3-phosphate dehydrogenase (NAD+): 101732858, gpd1l (394623), gpd1 (448519).
  sn-Glycerol 3-phosphate <=> Glycerone phosphate. sn-Glycerol 3-phosphate + FAD <=> Glycerone phosphate + FADH2 (R00848, EC 1.1.5.3). Catalysed by glycerol-3-phosphate dehydrogenase: gpd2 (779615).
  sn-Glycerol 3-phosphate <=> 1-Acyl-sn-glycerol 3-phosphate. sn-Glycerol 3-phosphate + Acyl-CoA <=> 1-Acyl-sn-glycerol 3-phosphate + CoA (R00851, EC 2.3.1.15). Catalysed by glycerol-3-phosphate O-acyltransferase 1/2: gpat2 (100485671), gpam (780019); glycerol-3-phosphate O-acyltransferase 3/4: gpat4 (100170573), gpat3 (100485787).
  D-Ribulose 5-phosphate <=> D-Xylulose 5-phosphate (R01529, EC 5.1.3.1). Catalysed by ribulose-phosphate 3-epimerase: rpe (100158597).
  4-Hydroxy-3-polyprenylbenzoate <=> 3,4-Dihydroxy-5-polyprenylbenzoate. 4-Hydroxy-3-polyprenylbenzoate + 2 Reduced [2Fe-2S] ferredoxin + Oxygen + 2 H+ <=> 3,4-Dihydroxy-5-polyprenylbenzoate + 2 Oxidized [2Fe-2S] ferredoxin + H2O (R08770, EC 1.14.15.45). Catalysed by 4-hydroxy-3-polyprenylbenzoate 5-hydroxylase / 2-methoxy-6-polyprenylphenol 4-hydroxylase: coq6 (448564).
  3,4-Dihydroxy-5-polyprenylbenzoate <=> 3-Methoxy-4-hydroxy-5-polyprenylbenzoate. 3,4-Dihydroxy-5-polyprenylbenzoate + S-Adenosyl-L-methionine <=> 3-Methoxy-4-hydroxy-5-polyprenylbenzoate + S-Adenosyl-L-homocysteine (R08771, EC 2.1.1.114). Catalysed by polyprenyldihydroxybenzoate methyltransferase / 3-demethylubiquinol 3-O-methyltransferase: coq3 (100486084).
  3-Methoxy-4-hydroxy-5-polyprenylbenzoate <=> 2-Polyprenyl-6-methoxyphenol. 3-Methoxy-4-hydroxy-5-polyprenylbenzoate <=> 2-Polyprenyl-6-methoxyphenol + CO2 (R08772, EC 4.1.1.130). Catalysed by 4-hydroxy-3-methoxy-5-polyprenylbenzoate decarboxylase: coq4 (548979).
  2-Polyprenyl-6-methoxyphenol <=> 2-Polyprenyl-6-methoxy-1,4-benzoquinone. 2-Polyprenyl-6-methoxyphenol + Oxygen <=> 2-Polyprenyl-6-methoxy-1,4-benzoquinone + H2O (R08773, EC 1.14.13.-). Catalysed by 4-hydroxy-3-polyprenylbenzoate 5-hydroxylase / 2-methoxy-6-polyprenylphenol 4-hydroxylase: coq6.
  2-Polyprenyl-6-methoxy-1,4-benzoquinone <=> 2-Polyprenyl-3-methyl-6-methoxy-1,4-benzoquinone. 2-Polyprenyl-6-methoxy-1,4-benzoquinone + S-Adenosyl-L-methionine <=> 2-Polyprenyl-3-methyl-6-methoxy-1,4-benzoquinone + S-Adenosyl-L-homocysteine (R08774). Catalysed by 2-methoxy-6-polyprenyl-1,4-benzoquinol methylase: coq5.
  2-Polyprenyl-3-methyl-6-methoxy-1,4-benzoquinone <=> 2-Polyprenyl-3-methyl-5-hydroxy-6-methoxy-1,4-benzoquinone. 2-Polyprenyl-3-methyl-6-methoxy-1,4-benzoquinone + Reduced acceptor + Oxygen <=> 2-Polyprenyl-3-methyl-5-hydroxy-6-methoxy-1,4-benzoquinone + Acceptor + H2O (R08775, EC 1.14.13.-). Catalysed by 3-demethoxyubiquinol 3-hydroxylase: coq7.
  2-Polyprenyl-3-methyl-5-hydroxy-6-methoxy-1,4-benzoquinone <=> Ubiquinone. 2-Polyprenyl-3-methyl-5-hydroxy-6-methoxy-1,4-benzoquinone + S-Adenosyl-L-methionine <=> Ubiquinone + S-Adenosyl-L-homocysteine (R08781, EC 2.1.1.64). Catalysed by polyprenyldihydroxybenzoate methyltransferase / 3-demethylubiquinol 3-O-methyltransferase: coq3.
  2-Polyprenyl-3-methyl-6-methoxy-1,4-benzoquinone <=> 2-Polyprenyl-3-methyl-5-hydroxy-6-methoxy-1,4-benzoquinone. 2-Polyprenyl-3-methyl-6-methoxy-1,4-benzoquinone + NADH + Oxygen <=> 2-Polyprenyl-3-methyl-5-hydroxy-6-methoxy-1,4-benzoquinone + NAD+ + H2O (R13408, EC 1.14.13.253). Catalysed by 3-demethoxyubiquinone 3-hydroxylase (NADH): coq7.
  D-Fructose 6-phosphate <=> D-Fructose 1,6-bisphosphate. ATP + D-Fructose 6-phosphate <=> ADP + D-Fructose 1,6-bisphosphate (R00756, EC 2.7.1.11). Catalysed by 6-phosphofructokinase 1: pfkm (100216266), pfkp (394825).
  D-Fructose 1,6-bisphosphate <=> Glycerone phosphate + D-Glyceraldehyde 3-phosphate (R01068, EC 4.1.2.13). Catalysed by fructose-bisphosphate aldolase, class I: aldob (394736), aldoc (407969), aldoa (448112).
  D-Glyceraldehyde 3-phosphate <=> Glycerone phosphate (R01015, EC 5.3.1.1). Catalysed by triosephosphate isomerase (TIM): tpi1 (100038162).
  D-Glyceraldehyde 3-phosphate <=> 3-Phospho-D-glyceroyl phosphate. D-Glyceraldehyde 3-phosphate + Orthophosphate + NAD+ <=> 3-Phospho-D-glyceroyl phosphate + NADH + H+ (R01061, EC 1.2.1.12). Catalysed by glyceraldehyde 3-phosphate dehydrogenase (phosphorylating): gapdh (448356).
  D-Glyceraldehyde 3-phosphate + D-Fructose 6-phosphate <=> D-Erythrose 4-phosphate + D-Xylulose 5-phosphate. D-Fructose 6-phosphate + D-Glyceraldehyde 3-phosphate <=> D-Erythrose 4-phosphate + D-Xylulose 5-phosphate (R01067, EC 2.2.1.1). Catalysed by transketolase: tktl2 (394835), tkt (548583).
  D-Glyceraldehyde 3-phosphate + Sedoheptulose 7-phosphate <=> D-Xylulose 5-phosphate + D-Ribose 5-phosphate. Sedoheptulose 7-phosphate + D-Glyceraldehyde 3-phosphate <=> D-Ribose 5-phosphate + D-Xylulose 5-phosphate (R01641, EC 2.2.1.1). Catalysed by transketolase: tktl2, tkt.
  D-Ribose 5-phosphate <=> 5-Phospho-alpha-D-ribose 1-diphosphate. ATP + D-Ribose 5-phosphate <=> AMP + 5-Phospho-alpha-D-ribose 1-diphosphate (R01049, EC 2.7.6.1). Catalysed by ribose-phosphate pyrophosphokinase: prps1 (394745), prps2 (496485).
  D-Ribose 5-phosphate <=> D-Ribulose 5-phosphate (R01056, EC 5.3.1.6). Catalysed by ribose 5-phosphate isomerase A: rpia (100379778).
  D-Glyceraldehyde 3-phosphate + Sedoheptulose 7-phosphate <=> D-Erythrose 4-phosphate + D-Fructose 6-phosphate. Sedoheptulose 7-phosphate + D-Glyceraldehyde 3-phosphate <=> D-Erythrose 4-phosphate + D-Fructose 6-phosphate (R08575, EC 2.2.1.2). Catalysed by transaldolase: 105947067, taldo1 (549885).
  D-Fructose 6-phosphate <=> D-Fructose 1,6-bisphosphate. D-Fructose 1,6-bisphosphate + H2O <=> D-Fructose 6-phosphate + Orthophosphate (R00762, EC 3.1.3.11). Catalysed by fructose-1,6-bisphosphatase I: fbp1l (100485303), 116406685, 116406747, fbp1 (394750), fbp2 (613108).
  L-2-Aminoadipate <=> 2-Oxoadipate. L-2-Aminoadipate + 2-Oxoglutarate <=> 2-Oxoadipate + L-Glutamate (R01939, EC 2.6.1.39). Catalysed by kynurenine/2-aminoadipate aminotransferase: aadat (496662).
  2-Oxoadipate <=> Glutaryl-CoA. 2-Oxoadipate + CoA + NAD+ <=> Glutaryl-CoA + CO2 + NADH + H+ (R01933, EC 1.2.1.-). Catalysed by dihydrolipoyl dehydrogenase: dld; 2-oxoglutarate dehydrogenase E2 component (dihydrolipoamide succinyltransferase): dlst; 2-oxoadipate dehydrogenase E1 component: dhtkd1 (100493977).
  Glutaryl-CoA <=> Crotonoyl-CoA. Glutaryl-CoA + Electron-transferring flavoprotein <=> Crotonoyl-CoA + Reduced electron-transferring flavoprotein + CO2 (R02488, EC 1.3.8.6). Catalysed by glutaryl-CoA dehydrogenase: gcdh (549043).
